Vitamin D metabolism in Homo sapiens
Subsystem of Th17_Cell_SpecificModel (HelikarLab/COMO), a genome-scale metabolic model of Homo sapiens. It holds 7 reactions.

1. 1-Alpha, 24R, 25-Vitamin D-Hydroxylase (D2)
   1-Alpha,25-Dihydroxyvitamin D2 + H+ + NADPH + Oxygen → 1-Alpha,24R,25-Trihydroxyvitamin D2 + H2O + NADP+  (mitochondrion)

2. HMR 2114, EC 1.14.99.9
   Cholesta-5,7-Dien-3Beta-Ol → Calciol  (cytoplasm)

3. RE1303C, EC 1.11.1.7
   H+ + NADPH + Oxygen + Calciol → Calcidiol + H2O + NADP+  (cytoplasm)

4. RE2240, EC 1.14.13.126
   Calcidiol + H+ + NADPH + Oxygen → (24R)-24,25-Dihydroxycalciol + H2O + NADP+  (cytoplasm)

5. Vitamin D3 Formation
   Previtamin D3 ⇌ Calciol  (cytoplasm)
   Note: This reaction takes place in skin and needs body temperature based on Vitamins, G.F.M. Ball,2004, Blackwell publishing, 1st ed (book) pg.194 IT

6. Previtamin D3 Formation
   Cholesta-5,7-Dien-3Beta-Ol ⇌ Previtamin D3  (cytoplasm)
   Note: This reaction takes place in skin and needs UV 290-305. based on Vitamins, G.F.M. Ball,2004, Blackwell publishing, 1st ed (book) pg.194 IT

7. Tachysterol 3 Formation, EC 1.8.1.9
   Previtamin D3 ⇌ Tachysterol 3  (cytoplasm)
   Note: This reaction takes place in skin and needs UV 290-305. based on Vitamins, G.F.M. Ball,2004, Blackwell publishing, 1st ed (book) pg.194 IT